AGORA2 Streptococcus pneumoniae MNZ14: Inositol phosphate metabolism
Organism: Streptococcus pneumoniae MNZ14
3 reactions and 1 gene.

- H2O + 1D-myo-inositol 1-phosphate(2-) => myo-inositol + phosphate in the cytosol. Myo-Inositol 1-Phosphatase (EC 3.1.3.25), encoded by SP4UMMC_RS0108340. Rhea 27673; KEGG R01185; MetaNetX MNXR101570.
- H2O + 1D-myo-inositol 3-phosphate(2-) => myo-inositol + phosphate in the cytosol. Myo-Inositol 3-Phosphatase (EC 3.1.3.25), encoded by SP4UMMC_RS0108340. Rhea 30742; KEGG R01187; MetaNetX MNXR101574.
- H2O + 1D-myo-inositol 4-phosphate(2-) => myo-inositol + phosphate in the cytosol. Myo-Inositol 4-Phosphatase (EC 3.1.3.25), encoded by SP4UMMC_RS0108340. Rhea 30738; KEGG R01186; MetaNetX MNXR101579.